Fischerella-sp-NIES-3754 (paromita98/RECONSTRUCTION-OF-GENOME-SCALE-METABOLIC-MODEL): Entner-Doudoroff shunt
Organism: an organism or community that the file does not name
5 reactions and 1 gene.

reaction | equation | compartment | EC | gene rule | PMID
rxn01477_c0: 6-Phospho-D-gluconate hydro-lyase(2-dehydro-3-deoxy-6-phospho-D-gluconate-forming) | 6-Phospho-D-gluconate → H2O + 2-Keto-3-deoxy-6-phosphogluconate | cytosol | 4.2.1.12 | NZ_AP017305_1_7929_6259 | -
rxn03884_c0: 2-dehydro-3-deoxy-D-gluconate-6-phosphate D-glyceraldehyde-3-phosphate-lyase | 2-Keto-3-deoxy-6-phosphogluconate ⇌ Pyruvate + Glyceraldehyde3-phosphate | cytosol | 4.1.2.55, 4.1.2.14 | - | -
rxn00783_c0: 2-dehydro-3-deoxy-D-galactonate-6-phosphate D-glyceraldehyde-3-phosphate-lyase (pyruvate-forming) | 2-Dehydro-3-deoxy-D-galactonate 6-phosphate ⇌ Pyruvate + Glyceraldehyde3-phosphate | cytosol | 4.1.2.55, 4.1.2.14 | - | -
rxn15044_c0: D-4-Hydroxy-2-oxoglutarate glyoxylate-lyase | (2R)-2-hydroxy-4-oxopentanedioate ⇌ Pyruvate + Glyoxalate | cytosol | 4.1.2.55, 4.1.2.14 | - | -
rxn15296_c0: 6-Phospho-D-gluconate hydro-lyase(2-dehydro-3-deoxy-6-phospho-D-gluconate-forming) | 6-Phospho-D-gluconate → H2O + 2-Dehydro-3-deoxy-D-galactonate 6-phosphate | cytosol | 4.2.1.12 | NZ_AP017305_1_7929_6259 | -